868129.3 (emmamglass/ProbioticsAndWomensHealth): Transport
Organism: Prevotella bivia DSM 20514
43 reactions.
The model file names no subsystems; reactions are grouped by the subsystem or pathway that their identifiers have in BiGG, VMH, KEGG or MetaCyc, so a group may be only a fragment of its pathway.

- H+ [extracellular] + Glucose-1-phosphate [extracellular] ⇌ H+ [cytosol] + Glucose-1-phosphate [cytosol]. D-Glucose 1-phosphate transport via proton symport, no gene assigned.
- Glucose-1-phosphate [extracellular] + 2 Phosphate [extracellular] ⇌ 2 Phosphate [cytosol] + Glucose-1-phosphate [cytosol]. Glucose-1-phosphate transport via phosphate antiport, no gene assigned.
- 2 L-Phenylalanine [extracellular] + 2 H+ [extracellular] ⇌ 2 L-Phenylalanine [cytosol] + 2 H+ [cytosol]. Cotransport of L-phenylalanine and H+, no gene assigned.
- H2O [extracellular] + ATP [cytosol] + Ca2+ [extracellular] ⇌ Ca2+ [cytosol] + ADP [cytosol] + Phosphate [cytosol] + H+ [cytosol]. calcium efflux  via ABC system (EC 3.6.3.-, 3.6.3.8, 7.2.2.h), no gene assigned.
- 2 NADPH [cytosol] + O2 [cytosol] + 14 H+ [cytosol] → 2 H2O [extracellular] + 2 NADP [cytosol] + 12 H+ [extracellular]. Light_rxn_1, no gene assigned.
- Sulfate [extracellular] + 2 Na+ [extracellular] ⇌ 2 Na+ [cytosol] + Sulfate [cytosol]. sulfate transport via sodium symport, no gene assigned.
- 2 Cl- [extracellular] + H+ [extracellular] ⇌ 2 Cl- [cytosol] + H+ [cytosol]. Chloride/Proton Antiport, no gene assigned.
- 2 L-Leucine [extracellular] + 2 H+ [extracellular] ⇌ 2 H+ [cytosol] + 2 L-Leucine [cytosol]. Cotransport of L-leucine and H+, no gene assigned.
- Pyridoxol [extracellular] + H2O [cytosol] + ATP [cytosol] → ADP [cytosol] + Phosphate [cytosol] + H+ [cytosol] + Pyridoxol [cytosol]. Pyridoxine active transporter, no gene assigned.
- D-Fructose [extracellular] + Phosphoenolpyruvate [cytosol] → Pyruvate [cytosol] + D-fructose-6-phosphate [cytosol]. Fructose transport via PEP:Pyr PTS (f6p generating) (periplasm), no gene assigned.
- Nicotinamide [extracellular] ⇌ Nicotinamide [cytosol]. Nicotinamide Transport, no gene assigned.
- 2 L-Methionine [extracellular] + 2 H+ [extracellular] ⇌ 2 L-Methionine [cytosol] + 2 H+ [cytosol]. Cotransport of L-methionine and H+, no gene assigned.
- Ubiquinol-8 [extracellular] + Trithionate [extracellular] ⇌ Ubiquinone-8 [cytosol] + Sulfite [cytosol] + H2S2O3 [cytosol]. Trithionate Reductase, no gene assigned.
- Citrulline [extracellular] ⇌ Citrulline [cytosol]. TRANS-RXN-227.cm, no gene assigned.
- L-Valine [extracellular] + H2O [extracellular] + ATP [cytosol] → ADP [cytosol] + Phosphate [cytosol] + H+ [cytosol] + L-Valine [cytosol]. Nonpolar-Amino-Acid-Transporting Atpase (EC 3.6.3.22), no gene assigned.
- H2O [extracellular] + Phosphate [extracellular] + ATP [cytosol] → ADP [cytosol] + 2 Phosphate [cytosol] + H+ [cytosol]. Phosphate-Transporting Atpase (EC 3.6.3.27, 3.A.1.7.-, 7.3.2.1), no gene assigned.
- BIOT [extracellular] + H2O [extracellular] + ATP [cytosol] → ADP [cytosol] + Phosphate [cytosol] + H+ [cytosol] + BIOT [cytosol]. Biotin ABC transporter, no gene assigned.
- Deoxyuridine [extracellular] ⇌ Deoxyuridine [cytosol]. deoxyuridine transport via diffusion (extracellular to periplasm), no gene assigned.
- H+ [extracellular] + Nitrite [extracellular] + 3 Ubiquinol-8 [extracellular] → 2 H2O [cytosol] + NH3 [cytosol] + 3 Ubiquinone-8 [cytosol]. nitrite Reductase (Ubiquinole-8, periplasm), no gene assigned.
- Inosine [extracellular] ⇌ Inosine [cytosol]. inosine transport via diffusion (extracellular to periplasm), no gene assigned.
- Riboflavin [extracellular] ⇌ Riboflavin [cytosol]. Riboflavin reversible mitochondrial transport, no gene assigned.
- 2 H+ [extracellular] + 2 L-Cysteine [extracellular] ⇌ 2 H+ [cytosol] + 2 L-Cysteine [cytosol]. Cotransport of L-cysteine and H+, no gene assigned.
- L-Proline [extracellular] + H2O [extracellular] + ATP [cytosol] → ADP [cytosol] + Phosphate [cytosol] + H+ [cytosol] + L-Proline [cytosol]. Nonpolar-Amino-Acid-Transporting Atpase (EC 3.6.3.22), no gene assigned.
- 2 L-Histidine [extracellular] + 2 H+ [extracellular] ⇌ 2 H+ [cytosol] + 2 L-Histidine [cytosol]. Cotransport of L-histidine and H+, no gene assigned.
- Mn2+ [extracellular] + H2O [extracellular] + ATP [cytosol] ⇌ Mn2+ [cytosol] + ADP [cytosol] + Phosphate [cytosol] + H+ [cytosol]. Abc-Type Manganese Permease Complex (EC 3.6.3.35, 3.A.1.15.-, 7.2.2.c), no gene assigned.
- Co2+ [extracellular] + H2O [extracellular] + ATP [cytosol] ⇌ ADP [cytosol] + Phosphate [cytosol] + H+ [cytosol] + Co2+ [cytosol]. Rxnbwi-115367.Ce, no gene assigned.
- H2O [extracellular] + ATP [cytosol] + Mg [extracellular] → ADP [cytosol] + Phosphate [cytosol] + H+ [cytosol] + Mg [cytosol]. Mg2+-Importing Atpase (EC 3.6.3.2, 7.2.2.m), no gene assigned.
- Folate [extracellular] ⇌ Folate [cytosol]. Folate Transport (Plasma Membrane), no gene assigned.
- L-Tryptophan [extracellular] ⇌ L-Tryptophan [cytosol]. tryptophan uptake, no gene assigned.
- Deoxyadenosine [extracellular] ⇌ Deoxyadenosine [cytosol]. deoxyadenosine transport via diffusion (extracellular to periplasm), no gene assigned.
- H2O [extracellular] + ATP [cytosol] + L-Tyrosine [extracellular] → ADP [cytosol] + Phosphate [cytosol] + H+ [cytosol] + L-Tyrosine [cytosol]. ATP phosphohydrolase (polar-amino-acid-importing) (EC 3.6.3.21), no gene assigned.
- Thiamin [extracellular] + H2O [extracellular] + ATP [cytosol] → ADP [cytosol] + Phosphate [cytosol] + H+ [cytosol] + Thiamin [cytosol]. Thiamine Transport Via Abc System (EC 7.6.2.p), no gene assigned.
- D-Ribose [extracellular] + H2O [extracellular] + ATP [cytosol] → ADP [cytosol] + Phosphate [cytosol] + H+ [cytosol] + D-Ribose [cytosol]. Monosaccharide-Transporting Atpase (EC 3.6.3.17), no gene assigned.
- L-Threonine [extracellular] + Na+ [extracellular] ⇌ L-Threonine [cytosol] + Na+ [cytosol]. L-threonine  via sodium symport (periplasm), no gene assigned.
- D-Glucose [extracellular] + Phosphoenolpyruvate [cytosol] → Pyruvate [cytosol] + D-glucose-6-phosphate [cytosol]. D-Glucose Transport Via Pep:Pyr Pts, no gene assigned.
- H+ [extracellular] + L-Isoleucine [extracellular] ⇌ H+ [cytosol] + L-Isoleucine [cytosol]. Trans-Rxnbwi-115637.Ce.Maizeexp.Ile_Ile, no gene assigned.
- 2 L-Alanine [extracellular] + 2 H+ [extracellular] ⇌ 2 L-Alanine [cytosol] + 2 H+ [cytosol]. Cotransport of L-alanine and H+, no gene assigned.
- 2 L-Serine [extracellular] + 2 H+ [extracellular] ⇌ 2 L-Serine [cytosol] + 2 H+ [cytosol]. Cotransport of L-serine and H+, no gene assigned.
- L-Glutamate [extracellular] + L-Aspartate [extracellular] ⇌ L-Glutamate [cytosol] + L-Aspartate [cytosol]. aspartate-glutamate peroxisomal shuttle, no gene assigned.
- L-Arginine [extracellular] + L-Glutamine [extracellular] ⇌ L-Arginine [cytosol] + L-Glutamine [cytosol]. sodium independent glutamine/arginine exchange, no gene assigned.
- L-Lysine [extracellular] ⇌ L-Lysine [cytosol]. L-lysine transport via diffusion (extracellular to periplasm), no gene assigned.
- H+ [extracellular] + L-Asparagine [extracellular] ⇌ H+ [cytosol] + L-Asparagine [cytosol]. Trans-Rxnbwi-115637.Ce.Maizeexp.Asn_Asn, no gene assigned.
- 2 Glycine [extracellular] + 2 H+ [extracellular] ⇌ 2 Glycine [cytosol] + 2 H+ [cytosol]. Cotransport of L-glycine and H+, no gene assigned.